AGORA2 Helicobacter pylori Shi169: Glycolysis/gluconeogenesis
Organism: Helicobacter pylori Shi169
21 reactions and 20 genes.
Reactions are grouped by the subsystem they have in other AGORA2 strains.

reaction | equation | compartment | EC | gene rule | PMID
ACS: Acetyl Coenzyme A Synthetase | Acetate + ATP + CoA → Acetyl-CoA + AMP + Diphosphate | cytoplasm | 6.2.1.1 | HPSH169_RS02145 or WP_001190264.1 | -
PDHbr: pyruvate dehydrogenase (dihydrolipoamide) reversible | S-Acetyldihydrolipoamide + CoA ⇌ Acetyl-CoA + dihydrolipoamide | cytoplasm | 2.3.1.12 | - | -
PDHc: pyruvate dehydrogenase (dihydrolipoamide dehydrogenase) | dihydrolipoamide + NAD+ → H+ + lipoamide + NADH | cytoplasm | 1.8.1.4 | - | -
PDHa: pyruvate dehydrogenase (lipoamide) | H+ + lipoamide + Pyruvate → S-Acetyldihydrolipoamide + CO2 | cytoplasm | 1.2.4.1 | - | -
ALCD2x: alcohol dehydrogenase (ethanol) | Ethanol + NAD+ ⇌ Acetaldehyde + H+ + NADH | cytoplasm | 1.1.1.1, 1.1.1.71 | HPSH169_RS05345 or HPSH169_RS05345 | -
ENO: Enolase | D-Glycerate 2-phosphate ⇌ H2O + Phosphoenolpyruvate | cytoplasm | 4.2.1.11 | 1163741.3.154_3.peg | -
FBA: Fructose-Bisphosphate Aldolase | D-Fructose 1,6-bisphosphate ⇌ Dihydroxyacetone phosphate + Glyceraldehyde 3-phosphate | cytoplasm | 4.1.2.13 | 1163741.3.176_5.peg | -
TPI: Triose-Phosphate Isomerase | Dihydroxyacetone phosphate ⇌ Glyceraldehyde 3-phosphate | cytoplasm | 5.3.1.1 | 1163741.3.195_45.peg | -
GAPD: Glyceraldehyde-3-Phosphate Dehydrogenase | Glyceraldehyde 3-phosphate + NAD+ + phosphate ⇌ 3-Phospho-D-glyceroyl phosphate + H+ + NADH | cytoplasm | 1.2.1.12, 1.2.1.59 | 1163741.3.1351_11.peg or 1163741.3.939_11.peg | -
DPGM: Diphosphoglyceromutase | 3-Phospho-D-glyceroyl phosphate ⇌ 2,3-bisphosphonato-D-glycerate(5-) + H+ | cytoplasm | 5.4.2.4 | HPSH169_RS06240 | -
PGK: Phosphoglycerate Kinase | 3-Phospho-D-glycerate + ATP ⇌ 3-Phospho-D-glyceroyl phosphate + ADP | cytoplasm | 2.7.2.3 | 1163741.3.1350_30.peg | -
FBP: Fructose-Bisphosphatase | D-Fructose 1,6-bisphosphate + H2O → D-Fructose 6-phosphate + phosphate | cytoplasm | 3.1.3.11 | 1163741.3.1550_8.peg | -
G6PI3: beta-D-Glucose 6-phosphate ketol-isomerase | beta-D-glucose 6-phosphate ⇌ D-Fructose 6-phosphate | cytoplasm | 5.3.1.9 | WP_000957580.1 or HPSH169_RS05670 | -
PGI: Glucose-6-Phosphate Isomerase | D-Glucose 6-phosphate ⇌ D-Fructose 6-phosphate | cytoplasm | 5.3.1.9 | 1163741.3.1165_27.peg | -
HEX1: Hexokinase (D-Glucose:ATP) | ATP + D-glucose → ADP + D-Glucose 6-phosphate + H+ | cytoplasm | 2.7.1.1, 2.7.1.2 | WP_001126864.1 or HPSH169_RS05340 | -
G6PI: alpha-D-Glucose 6-phosphate ketol-isomerase | D-Glucose 6-phosphate ⇌ beta-D-glucose 6-phosphate | cytoplasm | 5.3.1.9 | HPSH169_RS05670 or WP_000957580.1 | -
PGMT: Phosphoglucomutase | D-Glucose 1-phosphate ⇌ D-Glucose 6-phosphate | cytoplasm | 5.4.2.2, 5.4.2.5, 5.4.2.8 | HPSH169_RS06240 | -
HEXb: ATPD-glucose 6-phosphotransferase | ATP + beta D-glucose → ADP + beta-D-glucose 6-phosphate + H+ | cytoplasm | 2.7.1.1 | WP_001126864.1 or HPSH169_RS05340 | -
PFK_2: Phosphofructokinase | ATP + D-Tagatose 6-phosphate → ADP + H+ + D-Tagatose 1,6-biphosphate | cytoplasm | 2.7.1.11 | WP_000542946.1 | -
PGM: Phosphoglycerate Mutase | D-Glycerate 2-phosphate ⇌ 3-Phospho-D-glycerate | cytoplasm | 5.4.2.1, 5.4.2.11, 5.4.2.12 | 1163741.3.1000_34.peg | -
PPS: phosphoenolpyruvate synthase | ATP + H2O + Pyruvate → AMP + 2 H+ + Phosphoenolpyruvate + phosphate | cytoplasm | 2.7.9.2 | HPSH169_RS00585 or WP_001269092.1 | -

Genes: HPSH169_RS02145, WP_001190264.1, HPSH169_RS05345, HPSH169_RS06240, 1163741.3.154_3.peg, 1163741.3.176_5.peg, 1163741.3.1550_8.peg, HPSH169_RS05670, WP_000957580.1, 1163741.3.1351_11.peg, 1163741.3.939_11.peg, WP_001126864.1, HPSH169_RS05340, WP_000542946.1, 1163741.3.1165_27.peg, 1163741.3.1350_30.peg, 1163741.3.1000_34.peg, HPSH169_RS00585, WP_001269092.1, 1163741.3.195_45.peg